Diacylglycerol O-acyltransferase 1 (gene DGAT1, UniProt O75907, HMDBP00243, locus 8q24.3); also called ACAT-related gene product 1, Diglyceride acyltransferase, Acyl-CoA retinol O-fatty-acyltransferase, ARAT, Retinol O-fatty-acyltransferase (part 96 of 114)

Organism: Homo sapiens

Associated metabolites
TG(22:0/22:5(7Z,10Z,13Z,16Z,19Z)/22:5(4Z,7Z,10Z,13Z,16Z)); TG(22:0/22:5(7Z,10Z,13Z,16Z,19Z)/18:3(9Z,12Z,15Z)); TG(22:0/22:5(7Z,10Z,13Z,16Z,19Z)/18:4(6Z,9Z,12Z,15Z)); TG(22:0/22:5(7Z,10Z,13Z,16Z,19Z)/20:4(8Z,11Z,14Z,17Z)); TG(22:0/22:5(7Z,10Z,13Z,16Z,19Z)/20:5(5Z,8Z,11Z,14Z,17Z)); TG(22:0/22:5(7Z,10Z,13Z,16Z,19Z)/22:5(7Z,10Z,13Z,16Z,19Z)); TG(22:0/22:5(7Z,10Z,13Z,16Z,19Z)/22:6(4Z,7Z,10Z,13Z,16Z,19Z)); TG(22:0/22:5(7Z,10Z,13Z,16Z,19Z)/O-18:0); TG(22:0/22:6(4Z,7Z,10Z,13Z,16Z,19Z)/22:0); TG(22:0/22:6(4Z,7Z,10Z,13Z,16Z,19Z)/24:0); TG(22:0/22:6(4Z,7Z,10Z,13Z,16Z,19Z)/14:1(9Z)); TG(22:0/22:6(4Z,7Z,10Z,13Z,16Z,19Z)/16:1(9Z)); TG(22:0/22:6(4Z,7Z,10Z,13Z,16Z,19Z)/18:1(11Z)); TG(22:0/22:6(4Z,7Z,10Z,13Z,16Z,19Z)/18:1(9Z)); TG(22:0/22:6(4Z,7Z,10Z,13Z,16Z,19Z)/20:1(11Z)); TG(22:0/22:6(4Z,7Z,10Z,13Z,16Z,19Z)/20:3(5Z,8Z,11Z)); TG(22:0/22:6(4Z,7Z,10Z,13Z,16Z,19Z)/22:1(13Z)); TG(22:0/22:6(4Z,7Z,10Z,13Z,16Z,19Z)/24:1(15Z)); TG(22:0/22:6(4Z,7Z,10Z,13Z,16Z,19Z)/18:2(9Z,12Z)); TG(22:0/22:6(4Z,7Z,10Z,13Z,16Z,19Z)/18:3(6Z,9Z,12Z)); TG(22:0/22:6(4Z,7Z,10Z,13Z,16Z,19Z)/20:2n6); TG(22:0/22:6(4Z,7Z,10Z,13Z,16Z,19Z)/20:3n6); TG(22:0/22:6(4Z,7Z,10Z,13Z,16Z,19Z)/20:4(5Z,8Z,11Z,14Z)); TG(22:0/22:6(4Z,7Z,10Z,13Z,16Z,19Z)/22:2(13Z,16Z)); TG(22:0/22:6(4Z,7Z,10Z,13Z,16Z,19Z)/22:4(7Z,10Z,13Z,16Z)); TG(22:0/22:6(4Z,7Z,10Z,13Z,16Z,19Z)/22:5(4Z,7Z,10Z,13Z,16Z)); TG(22:0/22:6(4Z,7Z,10Z,13Z,16Z,19Z)/18:3(9Z,12Z,15Z)); TG(22:0/22:6(4Z,7Z,10Z,13Z,16Z,19Z)/18:4(6Z,9Z,12Z,15Z)); TG(22:0/22:6(4Z,7Z,10Z,13Z,16Z,19Z)/20:4(8Z,11Z,14Z,17Z)); TG(22:0/22:6(4Z,7Z,10Z,13Z,16Z,19Z)/20:5(5Z,8Z,11Z,14Z,17Z)); TG(22:0/22:6(4Z,7Z,10Z,13Z,16Z,19Z)/22:5(7Z,10Z,13Z,16Z,19Z)); TG(22:0/22:6(4Z,7Z,10Z,13Z,16Z,19Z)/22:6(4Z,7Z,10Z,13Z,16Z,19Z)); TG(22:0/22:6(4Z,7Z,10Z,13Z,16Z,19Z)/O-18:0); TG(22:0/O-18:0/22:0); TG(22:0/O-18:0/24:0); TG(22:0/O-18:0/14:1(9Z)); TG(22:0/O-18:0/16:1(9Z)); TG(22:0/O-18:0/18:1(11Z)); TG(22:0/O-18:0/18:1(9Z)); TG(22:0/O-18:0/20:1(11Z)); TG(22:0/O-18:0/20:3(5Z,8Z,11Z)); TG(22:0/O-18:0/22:1(13Z)); TG(22:0/O-18:0/24:1(15Z)); TG(22:0/O-18:0/18:2(9Z,12Z)); TG(22:0/O-18:0/18:3(6Z,9Z,12Z)); TG(22:0/O-18:0/20:2n6); TG(22:0/O-18:0/20:3n6); TG(22:0/O-18:0/20:4(5Z,8Z,11Z,14Z)); TG(22:0/O-18:0/22:2(13Z,16Z)); TG(22:0/O-18:0/22:4(7Z,10Z,13Z,16Z)); TG(22:0/O-18:0/22:5(4Z,7Z,10Z,13Z,16Z)); TG(22:0/O-18:0/18:3(9Z,12Z,15Z)); TG(22:0/O-18:0/18:4(6Z,9Z,12Z,15Z)); TG(22:0/O-18:0/20:4(8Z,11Z,14Z,17Z)); TG(22:0/O-18:0/20:5(5Z,8Z,11Z,14Z,17Z)); TG(22:0/O-18:0/22:5(7Z,10Z,13Z,16Z,19Z)); TG(22:0/O-18:0/22:6(4Z,7Z,10Z,13Z,16Z,19Z)); TG(24:0/14:0/24:0); TG(24:0/14:0/14:1(9Z)); TG(24:0/14:0/16:1(9Z)); TG(24:0/14:0/18:1(11Z)); TG(24:0/14:0/18:1(9Z)); TG(24:0/14:0/20:1(11Z)); TG(24:0/14:0/20:3(5Z,8Z,11Z)); TG(24:0/14:0/22:1(13Z)); TG(24:0/14:0/24:1(15Z)); TG(24:0/14:0/18:2(9Z,12Z)); TG(24:0/14:0/18:3(6Z,9Z,12Z)); TG(24:0/14:0/20:2n6); TG(24:0/14:0/20:3n6); TG(24:0/14:0/20:4(5Z,8Z,11Z,14Z)); TG(24:0/14:0/22:2(13Z,16Z)); TG(24:0/14:0/22:4(7Z,10Z,13Z,16Z)); TG(24:0/14:0/22:5(4Z,7Z,10Z,13Z,16Z)); TG(24:0/14:0/18:3(9Z,12Z,15Z)); TG(24:0/14:0/18:4(6Z,9Z,12Z,15Z)); TG(24:0/14:0/20:4(8Z,11Z,14Z,17Z)); TG(24:0/14:0/20:5(5Z,8Z,11Z,14Z,17Z)); TG(24:0/14:0/22:5(7Z,10Z,13Z,16Z,19Z)); TG(24:0/14:0/22:6(4Z,7Z,10Z,13Z,16Z,19Z)); TG(24:0/14:0/O-18:0); TG(24:0/15:0/24:0); TG(24:0/15:0/14:1(9Z)); TG(24:0/15:0/16:1(9Z)); TG(24:0/15:0/18:1(11Z)); TG(24:0/15:0/18:1(9Z)); TG(24:0/15:0/20:1(11Z)); TG(24:0/15:0/20:3(5Z,8Z,11Z)); TG(24:0/15:0/22:1(13Z)); TG(24:0/15:0/24:1(15Z)); TG(24:0/15:0/18:2(9Z,12Z)); TG(24:0/15:0/18:3(6Z,9Z,12Z)); TG(24:0/15:0/20:2n6); TG(24:0/15:0/20:3n6); TG(24:0/15:0/20:4(5Z,8Z,11Z,14Z)); TG(24:0/15:0/22:2(13Z,16Z)); TG(24:0/15:0/22:4(7Z,10Z,13Z,16Z)); TG(24:0/15:0/22:5(4Z,7Z,10Z,13Z,16Z)); TG(24:0/15:0/18:3(9Z,12Z,15Z)); TG(24:0/15:0/18:4(6Z,9Z,12Z,15Z)); TG(24:0/15:0/20:4(8Z,11Z,14Z,17Z)); TG(24:0/15:0/20:5(5Z,8Z,11Z,14Z,17Z)); TG(24:0/15:0/22:5(7Z,10Z,13Z,16Z,19Z)); TG(24:0/15:0/22:6(4Z,7Z,10Z,13Z,16Z,19Z)); TG(24:0/15:0/O-18:0); TG(24:0/16:0/24:0); TG(24:0/16:0/14:1(9Z)); TG(24:0/16:0/16:1(9Z)); TG(24:0/16:0/18:1(11Z)); TG(24:0/16:0/18:1(9Z)); TG(24:0/16:0/20:1(11Z)); TG(24:0/16:0/20:3(5Z,8Z,11Z)); TG(24:0/16:0/22:1(13Z)); TG(24:0/16:0/24:1(15Z)); TG(24:0/16:0/18:2(9Z,12Z)); TG(24:0/16:0/18:3(6Z,9Z,12Z)); TG(24:0/16:0/20:2n6); TG(24:0/16:0/20:3n6); TG(24:0/16:0/20:4(5Z,8Z,11Z,14Z)); TG(24:0/16:0/22:2(13Z,16Z)); TG(24:0/16:0/22:4(7Z,10Z,13Z,16Z)); TG(24:0/16:0/22:5(4Z,7Z,10Z,13Z,16Z)); TG(24:0/16:0/18:3(9Z,12Z,15Z)); TG(24:0/16:0/18:4(6Z,9Z,12Z,15Z)); TG(24:0/16:0/20:4(8Z,11Z,14Z,17Z)); TG(24:0/16:0/20:5(5Z,8Z,11Z,14Z,17Z)); TG(24:0/16:0/22:5(7Z,10Z,13Z,16Z,19Z)); TG(24:0/16:0/22:6(4Z,7Z,10Z,13Z,16Z,19Z)); TG(24:0/16:0/O-18:0); TG(24:0/18:0/24:0); TG(24:0/18:0/14:1(9Z)); TG(24:0/18:0/16:1(9Z)); TG(24:0/18:0/18:1(11Z)); TG(24:0/18:0/18:1(9Z)); TG(24:0/18:0/20:1(11Z)); TG(24:0/18:0/20:3(5Z,8Z,11Z)); TG(24:0/18:0/22:1(13Z)); TG(24:0/18:0/24:1(15Z)); TG(24:0/18:0/18:2(9Z,12Z)); TG(24:0/18:0/18:3(6Z,9Z,12Z)); TG(24:0/18:0/20:2n6); TG(24:0/18:0/20:3n6); TG(24:0/18:0/20:4(5Z,8Z,11Z,14Z)); TG(24:0/18:0/22:2(13Z,16Z)); TG(24:0/18:0/22:4(7Z,10Z,13Z,16Z)); TG(24:0/18:0/22:5(4Z,7Z,10Z,13Z,16Z)); TG(24:0/18:0/18:3(9Z,12Z,15Z)); TG(24:0/18:0/18:4(6Z,9Z,12Z,15Z)); TG(24:0/18:0/20:4(8Z,11Z,14Z,17Z)); TG(24:0/18:0/20:5(5Z,8Z,11Z,14Z,17Z)); TG(24:0/18:0/22:5(7Z,10Z,13Z,16Z,19Z)); TG(24:0/18:0/22:6(4Z,7Z,10Z,13Z,16Z,19Z)); TG(24:0/18:0/O-18:0); TG(24:0/20:0/24:0); TG(24:0/20:0/14:1(9Z)); TG(24:0/20:0/16:1(9Z)); TG(24:0/20:0/18:1(11Z)); TG(24:0/20:0/18:1(9Z)); TG(24:0/20:0/20:1(11Z)); TG(24:0/20:0/20:3(5Z,8Z,11Z)); TG(24:0/20:0/22:1(13Z)); TG(24:0/20:0/24:1(15Z)); TG(24:0/20:0/18:2(9Z,12Z)); TG(24:0/20:0/18:3(6Z,9Z,12Z)); TG(24:0/20:0/20:2n6); TG(24:0/20:0/20:3n6); TG(24:0/20:0/20:4(5Z,8Z,11Z,14Z)); TG(24:0/20:0/22:2(13Z,16Z)); TG(24:0/20:0/22:4(7Z,10Z,13Z,16Z)); TG(24:0/20:0/22:5(4Z,7Z,10Z,13Z,16Z)); TG(24:0/20:0/18:3(9Z,12Z,15Z)); TG(24:0/20:0/18:4(6Z,9Z,12Z,15Z)); TG(24:0/20:0/20:4(8Z,11Z,14Z,17Z)); TG(24:0/20:0/20:5(5Z,8Z,11Z,14Z,17Z)); TG(24:0/20:0/22:5(7Z,10Z,13Z,16Z,19Z)); TG(24:0/20:0/22:6(4Z,7Z,10Z,13Z,16Z,19Z)); TG(24:0/20:0/O-18:0); TG(24:0/22:0/24:0); TG(24:0/22:0/14:1(9Z)); TG(24:0/22:0/16:1(9Z)); TG(24:0/22:0/18:1(11Z)); TG(24:0/22:0/18:1(9Z)); TG(24:0/22:0/20:1(11Z)); TG(24:0/22:0/20:3(5Z,8Z,11Z)); TG(24:0/22:0/22:1(13Z)); TG(24:0/22:0/24:1(15Z)); TG(24:0/22:0/18:2(9Z,12Z)); TG(24:0/22:0/18:3(6Z,9Z,12Z)); TG(24:0/22:0/20:2n6); TG(24:0/22:0/20:3n6); TG(24:0/22:0/20:4(5Z,8Z,11Z,14Z)); TG(24:0/22:0/22:2(13Z,16Z)); TG(24:0/22:0/22:4(7Z,10Z,13Z,16Z)); TG(24:0/22:0/22:5(4Z,7Z,10Z,13Z,16Z)); TG(24:0/22:0/18:3(9Z,12Z,15Z)); TG(24:0/22:0/18:4(6Z,9Z,12Z,15Z)); TG(24:0/22:0/20:4(8Z,11Z,14Z,17Z)); TG(24:0/22:0/20:5(5Z,8Z,11Z,14Z,17Z)); TG(24:0/22:0/22:5(7Z,10Z,13Z,16Z,19Z)); TG(24:0/22:0/22:6(4Z,7Z,10Z,13Z,16Z,19Z)); TG(24:0/22:0/O-18:0); TG(24:0/24:0/24:0); TG(24:0/24:0/14:1(9Z)); TG(24:0/24:0/16:1(9Z)); TG(24:0/24:0/18:1(11Z)); TG(24:0/24:0/18:1(9Z)); TG(24:0/24:0/20:1(11Z)); TG(24:0/24:0/20:3(5Z,8Z,11Z)); TG(24:0/24:0/22:1(13Z)); TG(24:0/24:0/24:1(15Z)); TG(24:0/24:0/18:2(9Z,12Z)); TG(24:0/24:0/18:3(6Z,9Z,12Z)); TG(24:0/24:0/20:2n6); TG(24:0/24:0/20:3n6); TG(24:0/24:0/20:4(5Z,8Z,11Z,14Z)); TG(24:0/24:0/22:2(13Z,16Z)); TG(24:0/24:0/22:4(7Z,10Z,13Z,16Z)); TG(24:0/24:0/22:5(4Z,7Z,10Z,13Z,16Z)); TG(24:0/24:0/18:3(9Z,12Z,15Z)); TG(24:0/24:0/18:4(6Z,9Z,12Z,15Z)); TG(24:0/24:0/20:4(8Z,11Z,14Z,17Z)); TG(24:0/24:0/20:5(5Z,8Z,11Z,14Z,17Z)); TG(24:0/24:0/22:5(7Z,10Z,13Z,16Z,19Z)); TG(24:0/24:0/22:6(4Z,7Z,10Z,13Z,16Z,19Z)); TG(24:0/24:0/O-18:0); TG(24:0/14:1(9Z)/24:0); TG(24:0/14:1(9Z)/14:1(9Z)); TG(24:0/14:1(9Z)/16:1(9Z)); TG(24:0/14:1(9Z)/18:1(11Z)); TG(24:0/14:1(9Z)/18:1(9Z)); TG(24:0/14:1(9Z)/20:1(11Z)); TG(24:0/14:1(9Z)/20:3(5Z,8Z,11Z)); TG(24:0/14:1(9Z)/22:1(13Z)); TG(24:0/14:1(9Z)/24:1(15Z)); TG(24:0/14:1(9Z)/18:2(9Z,12Z)); TG(24:0/14:1(9Z)/18:3(6Z,9Z,12Z)); TG(24:0/14:1(9Z)/20:2n6); TG(24:0/14:1(9Z)/20:3n6); TG(24:0/14:1(9Z)/20:4(5Z,8Z,11Z,14Z)); TG(24:0/14:1(9Z)/22:2(13Z,16Z)); TG(24:0/14:1(9Z)/22:4(7Z,10Z,13Z,16Z)); TG(24:0/14:1(9Z)/22:5(4Z,7Z,10Z,13Z,16Z)); TG(24:0/14:1(9Z)/18:3(9Z,12Z,15Z)); TG(24:0/14:1(9Z)/18:4(6Z,9Z,12Z,15Z)); TG(24:0/14:1(9Z)/20:4(8Z,11Z,14Z,17Z)); TG(24:0/14:1(9Z)/20:5(5Z,8Z,11Z,14Z,17Z)); TG(24:0/14:1(9Z)/22:5(7Z,10Z,13Z,16Z,19Z)); TG(24:0/14:1(9Z)/22:6(4Z,7Z,10Z,13Z,16Z,19Z)); TG(24:0/14:1(9Z)/O-18:0); TG(24:0/16:1(9Z)/24:0); TG(24:0/16:1(9Z)/14:1(9Z)); TG(24:0/16:1(9Z)/16:1(9Z)); TG(24:0/16:1(9Z)/18:1(11Z)); TG(24:0/16:1(9Z)/18:1(9Z)); TG(24:0/16:1(9Z)/20:1(11Z)); TG(24:0/16:1(9Z)/20:3(5Z,8Z,11Z)); TG(24:0/16:1(9Z)/22:1(13Z)); TG(24:0/16:1(9Z)/24:1(15Z)); TG(24:0/16:1(9Z)/18:2(9Z,12Z)); TG(24:0/16:1(9Z)/18:3(6Z,9Z,12Z)); TG(24:0/16:1(9Z)/20:2n6); TG(24:0/16:1(9Z)/20:3n6); TG(24:0/16:1(9Z)/20:4(5Z,8Z,11Z,14Z)); TG(24:0/16:1(9Z)/22:2(13Z,16Z)); TG(24:0/16:1(9Z)/22:4(7Z,10Z,13Z,16Z)); TG(24:0/16:1(9Z)/22:5(4Z,7Z,10Z,13Z,16Z)); TG(24:0/16:1(9Z)/18:3(9Z,12Z,15Z)); TG(24:0/16:1(9Z)/18:4(6Z,9Z,12Z,15Z)); TG(24:0/16:1(9Z)/20:4(8Z,11Z,14Z,17Z)); TG(24:0/16:1(9Z)/20:5(5Z,8Z,11Z,14Z,17Z)); TG(24:0/16:1(9Z)/22:5(7Z,10Z,13Z,16Z,19Z)); TG(24:0/16:1(9Z)/22:6(4Z,7Z,10Z,13Z,16Z,19Z)); TG(24:0/16:1(9Z)/O-18:0); TG(24:0/18:1(11Z)/24:0); TG(24:0/18:1(11Z)/14:1(9Z)); TG(24:0/18:1(11Z)/16:1(9Z)); TG(24:0/18:1(11Z)/18:1(11Z)); TG(24:0/18:1(11Z)/18:1(9Z)); TG(24:0/18:1(11Z)/20:1(11Z)); TG(24:0/18:1(11Z)/20:3(5Z,8Z,11Z)); TG(24:0/18:1(11Z)/22:1(13Z)); TG(24:0/18:1(11Z)/24:1(15Z)); TG(24:0/18:1(11Z)/18:2(9Z,12Z)); TG(24:0/18:1(11Z)/18:3(6Z,9Z,12Z)); TG(24:0/18:1(11Z)/20:2n6); TG(24:0/18:1(11Z)/20:3n6); TG(24:0/18:1(11Z)/20:4(5Z,8Z,11Z,14Z)); TG(24:0/18:1(11Z)/22:2(13Z,16Z)); TG(24:0/18:1(11Z)/22:4(7Z,10Z,13Z,16Z)); TG(24:0/18:1(11Z)/22:5(4Z,7Z,10Z,13Z,16Z)); TG(24:0/18:1(11Z)/18:3(9Z,12Z,15Z)); TG(24:0/18:1(11Z)/18:4(6Z,9Z,12Z,15Z)); TG(24:0/18:1(11Z)/20:4(8Z,11Z,14Z,17Z)); TG(24:0/18:1(11Z)/20:5(5Z,8Z,11Z,14Z,17Z)); TG(24:0/18:1(11Z)/22:5(7Z,10Z,13Z,16Z,19Z)); TG(24:0/18:1(11Z)/22:6(4Z,7Z,10Z,13Z,16Z,19Z)); TG(24:0/18:1(11Z)/O-18:0); TG(24:0/18:1(9Z)/24:0); TG(24:0/18:1(9Z)/14:1(9Z)); TG(24:0/18:1(9Z)/16:1(9Z)); TG(24:0/18:1(9Z)/18:1(11Z)); TG(24:0/18:1(9Z)/18:1(9Z)); TG(24:0/18:1(9Z)/20:1(11Z)); TG(24:0/18:1(9Z)/20:3(5Z,8Z,11Z)); TG(24:0/18:1(9Z)/22:1(13Z)); TG(24:0/18:1(9Z)/24:1(15Z)); TG(24:0/18:1(9Z)/18:2(9Z,12Z)); TG(24:0/18:1(9Z)/18:3(6Z,9Z,12Z)); TG(24:0/18:1(9Z)/20:2n6); TG(24:0/18:1(9Z)/20:3n6); TG(24:0/18:1(9Z)/20:4(5Z,8Z,11Z,14Z)); TG(24:0/18:1(9Z)/22:2(13Z,16Z)); TG(24:0/18:1(9Z)/22:4(7Z,10Z,13Z,16Z)); TG(24:0/18:1(9Z)/22:5(4Z,7Z,10Z,13Z,16Z)); TG(24:0/18:1(9Z)/18:3(9Z,12Z,15Z)); TG(24:0/18:1(9Z)/18:4(6Z,9Z,12Z,15Z)); TG(24:0/18:1(9Z)/20:4(8Z,11Z,14Z,17Z)); TG(24:0/18:1(9Z)/20:5(5Z,8Z,11Z,14Z,17Z)); TG(24:0/18:1(9Z)/22:5(7Z,10Z,13Z,16Z,19Z)); TG(24:0/18:1(9Z)/22:6(4Z,7Z,10Z,13Z,16Z,19Z)); TG(24:0/18:1(9Z)/O-18:0); TG(24:0/20:1(11Z)/24:0); TG(24:0/20:1(11Z)/14:1(9Z)); TG(24:0/20:1(11Z)/16:1(9Z)); TG(24:0/20:1(11Z)/18:1(11Z)); TG(24:0/20:1(11Z)/18:1(9Z)); TG(24:0/20:1(11Z)/20:1(11Z)); TG(24:0/20:1(11Z)/20:3(5Z,8Z,11Z)); TG(24:0/20:1(11Z)/22:1(13Z)); TG(24:0/20:1(11Z)/24:1(15Z)); TG(24:0/20:1(11Z)/18:2(9Z,12Z)); TG(24:0/20:1(11Z)/18:3(6Z,9Z,12Z)); TG(24:0/20:1(11Z)/20:2n6); TG(24:0/20:1(11Z)/20:3n6); TG(24:0/20:1(11Z)/20:4(5Z,8Z,11Z,14Z)); TG(24:0/20:1(11Z)/22:2(13Z,16Z)); TG(24:0/20:1(11Z)/22:4(7Z,10Z,13Z,16Z)); TG(24:0/20:1(11Z)/22:5(4Z,7Z,10Z,13Z,16Z)); TG(24:0/20:1(11Z)/18:3(9Z,12Z,15Z)); TG(24:0/20:1(11Z)/18:4(6Z,9Z,12Z,15Z)); TG(24:0/20:1(11Z)/20:4(8Z,11Z,14Z,17Z)); TG(24:0/20:1(11Z)/20:5(5Z,8Z,11Z,14Z,17Z)); TG(24:0/20:1(11Z)/22:5(7Z,10Z,13Z,16Z,19Z)); TG(24:0/20:1(11Z)/22:6(4Z,7Z,10Z,13Z,16Z,19Z)); TG(24:0/20:1(11Z)/O-18:0); TG(24:0/20:3(5Z,8Z,11Z)/24:0); TG(24:0/20:3(5Z,8Z,11Z)/14:1(9Z)); TG(24:0/20:3(5Z,8Z,11Z)/16:1(9Z)); TG(24:0/20:3(5Z,8Z,11Z)/18:1(11Z)); TG(24:0/20:3(5Z,8Z,11Z)/18:1(9Z)); TG(24:0/20:3(5Z,8Z,11Z)/20:1(11Z)); TG(24:0/20:3(5Z,8Z,11Z)/20:3(5Z,8Z,11Z)); TG(24:0/20:3(5Z,8Z,11Z)/22:1(13Z)); TG(24:0/20:3(5Z,8Z,11Z)/24:1(15Z)); TG(24:0/20:3(5Z,8Z,11Z)/18:2(9Z,12Z)); TG(24:0/20:3(5Z,8Z,11Z)/18:3(6Z,9Z,12Z)); TG(24:0/20:3(5Z,8Z,11Z)/20:2n6); TG(24:0/20:3(5Z,8Z,11Z)/20:3n6); TG(24:0/20:3(5Z,8Z,11Z)/20:4(5Z,8Z,11Z,14Z)); TG(24:0/20:3(5Z,8Z,11Z)/22:2(13Z,16Z)); TG(24:0/20:3(5Z,8Z,11Z)/22:4(7Z,10Z,13Z,16Z)); TG(24:0/20:3(5Z,8Z,11Z)/22:5(4Z,7Z,10Z,13Z,16Z)); TG(24:0/20:3(5Z,8Z,11Z)/18:3(9Z,12Z,15Z)); TG(24:0/20:3(5Z,8Z,11Z)/18:4(6Z,9Z,12Z,15Z)); TG(24:0/20:3(5Z,8Z,11Z)/20:4(8Z,11Z,14Z,17Z)); TG(24:0/20:3(5Z,8Z,11Z)/20:5(5Z,8Z,11Z,14Z,17Z)); TG(24:0/20:3(5Z,8Z,11Z)/22:5(7Z,10Z,13Z,16Z,19Z)); TG(24:0/20:3(5Z,8Z,11Z)/22:6(4Z,7Z,10Z,13Z,16Z,19Z)); TG(24:0/20:3(5Z,8Z,11Z)/O-18:0); TG(24:0/22:1(13Z)/24:0); TG(24:0/22:1(13Z)/14:1(9Z)); TG(24:0/22:1(13Z)/16:1(9Z)); TG(24:0/22:1(13Z)/18:1(11Z)); TG(24:0/22:1(13Z)/18:1(9Z)); TG(24:0/22:1(13Z)/20:1(11Z)); TG(24:0/22:1(13Z)/20:3(5Z,8Z,11Z)); TG(24:0/22:1(13Z)/22:1(13Z)); TG(24:0/22:1(13Z)/24:1(15Z)); TG(24:0/22:1(13Z)/18:2(9Z,12Z)); TG(24:0/22:1(13Z)/18:3(6Z,9Z,12Z)); TG(24:0/22:1(13Z)/20:2n6); TG(24:0/22:1(13Z)/20:3n6); TG(24:0/22:1(13Z)/20:4(5Z,8Z,11Z,14Z)); TG(24:0/22:1(13Z)/22:2(13Z,16Z)); TG(24:0/22:1(13Z)/22:4(7Z,10Z,13Z,16Z)); TG(24:0/22:1(13Z)/22:5(4Z,7Z,10Z,13Z,16Z)); TG(24:0/22:1(13Z)/18:3(9Z,12Z,15Z)); TG(24:0/22:1(13Z)/18:4(6Z,9Z,12Z,15Z)); TG(24:0/22:1(13Z)/20:4(8Z,11Z,14Z,17Z)); TG(24:0/22:1(13Z)/20:5(5Z,8Z,11Z,14Z,17Z)); TG(24:0/22:1(13Z)/22:5(7Z,10Z,13Z,16Z,19Z)); TG(24:0/22:1(13Z)/22:6(4Z,7Z,10Z,13Z,16Z,19Z)); TG(24:0/22:1(13Z)/O-18:0); TG(24:0/24:1(15Z)/24:0); TG(24:0/24:1(15Z)/14:1(9Z)); TG(24:0/24:1(15Z)/16:1(9Z)); TG(24:0/24:1(15Z)/18:1(11Z)); TG(24:0/24:1(15Z)/18:1(9Z)); TG(24:0/24:1(15Z)/20:1(11Z)); TG(24:0/24:1(15Z)/20:3(5Z,8Z,11Z)); TG(24:0/24:1(15Z)/22:1(13Z)); TG(24:0/24:1(15Z)/24:1(15Z)); TG(24:0/24:1(15Z)/18:2(9Z,12Z)); TG(24:0/24:1(15Z)/18:3(6Z,9Z,12Z)); TG(24:0/24:1(15Z)/20:2n6); TG(24:0/24:1(15Z)/20:3n6); TG(24:0/24:1(15Z)/20:4(5Z,8Z,11Z,14Z)); TG(24:0/24:1(15Z)/22:2(13Z,16Z)); TG(24:0/24:1(15Z)/22:4(7Z,10Z,13Z,16Z)); TG(24:0/24:1(15Z)/22:5(4Z,7Z,10Z,13Z,16Z)); TG(24:0/24:1(15Z)/18:3(9Z,12Z,15Z)); TG(24:0/24:1(15Z)/18:4(6Z,9Z,12Z,15Z)); TG(24:0/24:1(15Z)/20:4(8Z,11Z,14Z,17Z)); TG(24:0/24:1(15Z)/20:5(5Z,8Z,11Z,14Z,17Z)); TG(24:0/24:1(15Z)/22:5(7Z,10Z,13Z,16Z,19Z)); TG(24:0/24:1(15Z)/22:6(4Z,7Z,10Z,13Z,16Z,19Z)); TG(24:0/24:1(15Z)/O-18:0); TG(24:0/18:2(9Z,12Z)/24:0); TG(24:0/18:2(9Z,12Z)/14:1(9Z)); TG(24:0/18:2(9Z,12Z)/16:1(9Z)); TG(24:0/18:2(9Z,12Z)/18:1(11Z)); TG(24:0/18:2(9Z,12Z)/18:1(9Z)); TG(24:0/18:2(9Z,12Z)/20:1(11Z)); TG(24:0/18:2(9Z,12Z)/20:3(5Z,8Z,11Z)); TG(24:0/18:2(9Z,12Z)/22:1(13Z)); TG(24:0/18:2(9Z,12Z)/24:1(15Z)); TG(24:0/18:2(9Z,12Z)/18:2(9Z,12Z)); TG(24:0/18:2(9Z,12Z)/18:3(6Z,9Z,12Z)); TG(24:0/18:2(9Z,12Z)/20:2n6); TG(24:0/18:2(9Z,12Z)/20:3n6); TG(24:0/18:2(9Z,12Z)/20:4(5Z,8Z,11Z,14Z)); TG(24:0/18:2(9Z,12Z)/22:2(13Z,16Z)); TG(24:0/18:2(9Z,12Z)/22:4(7Z,10Z,13Z,16Z)); TG(24:0/18:2(9Z,12Z)/22:5(4Z,7Z,10Z,13Z,16Z)); TG(24:0/18:2(9Z,12Z)/18:3(9Z,12Z,15Z)); TG(24:0/18:2(9Z,12Z)/18:4(6Z,9Z,12Z,15Z)); TG(24:0/18:2(9Z,12Z)/20:4(8Z,11Z,14Z,17Z)); TG(24:0/18:2(9Z,12Z)/20:5(5Z,8Z,11Z,14Z,17Z)); TG(24:0/18:2(9Z,12Z)/22:5(7Z,10Z,13Z,16Z,19Z)); TG(24:0/18:2(9Z,12Z)/22:6(4Z,7Z,10Z,13Z,16Z,19Z)); TG(24:0/18:2(9Z,12Z)/O-18:0); TG(24:0/18:3(6Z,9Z,12Z)/24:0); TG(24:0/18:3(6Z,9Z,12Z)/14:1(9Z)); TG(24:0/18:3(6Z,9Z,12Z)/16:1(9Z)); TG(24:0/18:3(6Z,9Z,12Z)/18:1(11Z)); TG(24:0/18:3(6Z,9Z,12Z)/18:1(9Z)); TG(24:0/18:3(6Z,9Z,12Z)/20:1(11Z)); TG(24:0/18:3(6Z,9Z,12Z)/20:3(5Z,8Z,11Z)); TG(24:0/18:3(6Z,9Z,12Z)/22:1(13Z)); TG(24:0/18:3(6Z,9Z,12Z)/24:1(15Z)); TG(24:0/18:3(6Z,9Z,12Z)/18:2(9Z,12Z)); TG(24:0/18:3(6Z,9Z,12Z)/18:3(6Z,9Z,12Z)); TG(24:0/18:3(6Z,9Z,12Z)/20:2n6); TG(24:0/18:3(6Z,9Z,12Z)/20:3n6); TG(24:0/18:3(6Z,9Z,12Z)/20:4(5Z,8Z,11Z,14Z)); TG(24:0/18:3(6Z,9Z,12Z)/22:2(13Z,16Z)); TG(24:0/18:3(6Z,9Z,12Z)/22:4(7Z,10Z,13Z,16Z)); TG(24:0/18:3(6Z,9Z,12Z)/22:5(4Z,7Z,10Z,13Z,16Z)); TG(24:0/18:3(6Z,9Z,12Z)/18:3(9Z,12Z,15Z)); TG(24:0/18:3(6Z,9Z,12Z)/18:4(6Z,9Z,12Z,15Z)); TG(24:0/18:3(6Z,9Z,12Z)/20:4(8Z,11Z,14Z,17Z)); TG(24:0/18:3(6Z,9Z,12Z)/20:5(5Z,8Z,11Z,14Z,17Z)); TG(24:0/18:3(6Z,9Z,12Z)/22:5(7Z,10Z,13Z,16Z,19Z)); TG(24:0/18:3(6Z,9Z,12Z)/22:6(4Z,7Z,10Z,13Z,16Z,19Z)); TG(24:0/18:3(6Z,9Z,12Z)/O-18:0); TG(24:0/20:2n6/24:0); TG(24:0/20:2n6/14:1(9Z)); TG(24:0/20:2n6/16:1(9Z)); TG(24:0/20:2n6/18:1(11Z)); TG(24:0/20:2n6/18:1(9Z)); TG(24:0/20:2n6/20:1(11Z)); TG(24:0/20:2n6/20:3(5Z,8Z,11Z)); TG(24:0/20:2n6/22:1(13Z)); TG(24:0/20:2n6/24:1(15Z)); TG(24:0/20:2n6/18:2(9Z,12Z)); TG(24:0/20:2n6/18:3(6Z,9Z,12Z)); TG(24:0/20:2n6/20:2n6); TG(24:0/20:2n6/20:3n6); TG(24:0/20:2n6/20:4(5Z,8Z,11Z,14Z)); TG(24:0/20:2n6/22:2(13Z,16Z)); TG(24:0/20:2n6/22:4(7Z,10Z,13Z,16Z)); TG(24:0/20:2n6/22:5(4Z,7Z,10Z,13Z,16Z)); TG(24:0/20:2n6/18:3(9Z,12Z,15Z)); TG(24:0/20:2n6/18:4(6Z,9Z,12Z,15Z)); TG(24:0/20:2n6/20:4(8Z,11Z,14Z,17Z)); TG(24:0/20:2n6/20:5(5Z,8Z,11Z,14Z,17Z)); TG(24:0/20:2n6/22:5(7Z,10Z,13Z,16Z,19Z)); TG(24:0/20:2n6/22:6(4Z,7Z,10Z,13Z,16Z,19Z)); TG(24:0/20:2n6/O-18:0); TG(24:0/20:3n6/24:0); TG(24:0/20:3n6/14:1(9Z)); TG(24:0/20:3n6/16:1(9Z)); TG(24:0/20:3n6/18:1(11Z)); TG(24:0/20:3n6/18:1(9Z)); TG(24:0/20:3n6/20:1(11Z)); TG(24:0/20:3n6/20:3(5Z,8Z,11Z)); TG(24:0/20:3n6/22:1(13Z)); TG(24:0/20:3n6/24:1(15Z)); TG(24:0/20:3n6/18:2(9Z,12Z)); TG(24:0/20:3n6/18:3(6Z,9Z,12Z)); TG(24:0/20:3n6/20:2n6); TG(24:0/20:3n6/20:3n6); TG(24:0/20:3n6/20:4(5Z,8Z,11Z,14Z)); TG(24:0/20:3n6/22:2(13Z,16Z)); TG(24:0/20:3n6/22:4(7Z,10Z,13Z,16Z)); TG(24:0/20:3n6/22:5(4Z,7Z,10Z,13Z,16Z)); TG(24:0/20:3n6/18:3(9Z,12Z,15Z)); TG(24:0/20:3n6/18:4(6Z,9Z,12Z,15Z)); TG(24:0/20:3n6/20:4(8Z,11Z,14Z,17Z)); TG(24:0/20:3n6/20:5(5Z,8Z,11Z,14Z,17Z)); TG(24:0/20:3n6/22:5(7Z,10Z,13Z,16Z,19Z)); TG(24:0/20:3n6/22:6(4Z,7Z,10Z,13Z,16Z,19Z)); TG(24:0/20:3n6/O-18:0); TG(24:0/20:4(5Z,8Z,11Z,14Z)/24:0); TG(24:0/20:4(5Z,8Z,11Z,14Z)/14:1(9Z)); TG(24:0/20:4(5Z,8Z,11Z,14Z)/16:1(9Z)); TG(24:0/20:4(5Z,8Z,11Z,14Z)/18:1(11Z)); TG(24:0/20:4(5Z,8Z,11Z,14Z)/18:1(9Z)); TG(24:0/20:4(5Z,8Z,11Z,14Z)/20:1(11Z)); TG(24:0/20:4(5Z,8Z,11Z,14Z)/20:3(5Z,8Z,11Z)); TG(24:0/20:4(5Z,8Z,11Z,14Z)/22:1(13Z)); TG(24:0/20:4(5Z,8Z,11Z,14Z)/24:1(15Z)); TG(24:0/20:4(5Z,8Z,11Z,14Z)/18:2(9Z,12Z)); TG(24:0/20:4(5Z,8Z,11Z,14Z)/18:3(6Z,9Z,12Z)); TG(24:0/20:4(5Z,8Z,11Z,14Z)/20:2n6); TG(24:0/20:4(5Z,8Z,11Z,14Z)/20:3n6); TG(24:0/20:4(5Z,8Z,11Z,14Z)/20:4(5Z,8Z,11Z,14Z)); TG(24:0/20:4(5Z,8Z,11Z,14Z)/22:2(13Z,16Z)); TG(24:0/20:4(5Z,8Z,11Z,14Z)/22:4(7Z,10Z,13Z,16Z)); TG(24:0/20:4(5Z,8Z,11Z,14Z)/22:5(4Z,7Z,10Z,13Z,16Z)); TG(24:0/20:4(5Z,8Z,11Z,14Z)/18:3(9Z,12Z,15Z)); TG(24:0/20:4(5Z,8Z,11Z,14Z)/18:4(6Z,9Z,12Z,15Z)); TG(24:0/20:4(5Z,8Z,11Z,14Z)/20:4(8Z,11Z,14Z,17Z)); TG(24:0/20:4(5Z,8Z,11Z,14Z)/20:5(5Z,8Z,11Z,14Z,17Z)); TG(24:0/20:4(5Z,8Z,11Z,14Z)/22:5(7Z,10Z,13Z,16Z,19Z)); TG(24:0/20:4(5Z,8Z,11Z,14Z)/22:6(4Z,7Z,10Z,13Z,16Z,19Z)); TG(24:0/20:4(5Z,8Z,11Z,14Z)/O-18:0); TG(24:0/22:2(13Z,16Z)/24:0); TG(24:0/22:2(13Z,16Z)/14:1(9Z)); TG(24:0/22:2(13Z,16Z)/16:1(9Z)); TG(24:0/22:2(13Z,16Z)/18:1(11Z)); TG(24:0/22:2(13Z,16Z)/18:1(9Z)); TG(24:0/22:2(13Z,16Z)/20:1(11Z)); TG(24:0/22:2(13Z,16Z)/20:3(5Z,8Z,11Z)); TG(24:0/22:2(13Z,16Z)/22:1(13Z)); TG(24:0/22:2(13Z,16Z)/24:1(15Z)); TG(24:0/22:2(13Z,16Z)/18:2(9Z,12Z)); TG(24:0/22:2(13Z,16Z)/18:3(6Z,9Z,12Z)); TG(24:0/22:2(13Z,16Z)/20:2n6); TG(24:0/22:2(13Z,16Z)/20:3n6); TG(24:0/22:2(13Z,16Z)/20:4(5Z,8Z,11Z,14Z)); TG(24:0/22:2(13Z,16Z)/22:2(13Z,16Z)); TG(24:0/22:2(13Z,16Z)/22:4(7Z,10Z,13Z,16Z)); TG(24:0/22:2(13Z,16Z)/22:5(4Z,7Z,10Z,13Z,16Z)); TG(24:0/22:2(13Z,16Z)/18:3(9Z,12Z,15Z)); TG(24:0/22:2(13Z,16Z)/18:4(6Z,9Z,12Z,15Z)); TG(24:0/22:2(13Z,16Z)/20:4(8Z,11Z,14Z,17Z)); TG(24:0/22:2(13Z,16Z)/20:5(5Z,8Z,11Z,14Z,17Z)); TG(24:0/22:2(13Z,16Z)/22:5(7Z,10Z,13Z,16Z,19Z)); TG(24:0/22:2(13Z,16Z)/22:6(4Z,7Z,10Z,13Z,16Z,19Z)); TG(24:0/22:2(13Z,16Z)/O-18:0); TG(24:0/22:4(7Z,10Z,13Z,16Z)/24:0); TG(24:0/22:4(7Z,10Z,13Z,16Z)/14:1(9Z)); TG(24:0/22:4(7Z,10Z,13Z,16Z)/16:1(9Z)); TG(24:0/22:4(7Z,10Z,13Z,16Z)/18:1(11Z)); TG(24:0/22:4(7Z,10Z,13Z,16Z)/18:1(9Z)); TG(24:0/22:4(7Z,10Z,13Z,16Z)/20:1(11Z)); TG(24:0/22:4(7Z,10Z,13Z,16Z)/20:3(5Z,8Z,11Z)); TG(24:0/22:4(7Z,10Z,13Z,16Z)/22:1(13Z)); TG(24:0/22:4(7Z,10Z,13Z,16Z)/24:1(15Z)); TG(24:0/22:4(7Z,10Z,13Z,16Z)/18:2(9Z,12Z)); TG(24:0/22:4(7Z,10Z,13Z,16Z)/18:3(6Z,9Z,12Z)); TG(24:0/22:4(7Z,10Z,13Z,16Z)/20:2n6); TG(24:0/22:4(7Z,10Z,13Z,16Z)/20:3n6); TG(24:0/22:4(7Z,10Z,13Z,16Z)/20:4(5Z,8Z,11Z,14Z)); TG(24:0/22:4(7Z,10Z,13Z,16Z)/22:2(13Z,16Z)); TG(24:0/22:4(7Z,10Z,13Z,16Z)/22:4(7Z,10Z,13Z,16Z)); TG(24:0/22:4(7Z,10Z,13Z,16Z)/22:5(4Z,7Z,10Z,13Z,16Z)); TG(24:0/22:4(7Z,10Z,13Z,16Z)/18:3(9Z,12Z,15Z)); TG(24:0/22:4(7Z,10Z,13Z,16Z)/18:4(6Z,9Z,12Z,15Z)); TG(24:0/22:4(7Z,10Z,13Z,16Z)/20:4(8Z,11Z,14Z,17Z)); TG(24:0/22:4(7Z,10Z,13Z,16Z)/20:5(5Z,8Z,11Z,14Z,17Z)); TG(24:0/22:4(7Z,10Z,13Z,16Z)/22:5(7Z,10Z,13Z,16Z,19Z)); TG(24:0/22:4(7Z,10Z,13Z,16Z)/22:6(4Z,7Z,10Z,13Z,16Z,19Z)); TG(24:0/22:4(7Z,10Z,13Z,16Z)/O-18:0); TG(24:0/22:5(4Z,7Z,10Z,13Z,16Z)/24:0); TG(24:0/22:5(4Z,7Z,10Z,13Z,16Z)/14:1(9Z)); TG(24:0/22:5(4Z,7Z,10Z,13Z,16Z)/16:1(9Z)); TG(24:0/22:5(4Z,7Z,10Z,13Z,16Z)/18:1(11Z)); TG(24:0/22:5(4Z,7Z,10Z,13Z,16Z)/18:1(9Z)); TG(24:0/22:5(4Z,7Z,10Z,13Z,16Z)/20:1(11Z)); TG(24:0/22:5(4Z,7Z,10Z,13Z,16Z)/20:3(5Z,8Z,11Z)); TG(24:0/22:5(4Z,7Z,10Z,13Z,16Z)/22:1(13Z)); TG(24:0/22:5(4Z,7Z,10Z,13Z,16Z)/24:1(15Z)); TG(24:0/22:5(4Z,7Z,10Z,13Z,16Z)/18:2(9Z,12Z)); TG(24:0/22:5(4Z,7Z,10Z,13Z,16Z)/18:3(6Z,9Z,12Z)); TG(24:0/22:5(4Z,7Z,10Z,13Z,16Z)/20:2n6); TG(24:0/22:5(4Z,7Z,10Z,13Z,16Z)/20:3n6); TG(24:0/22:5(4Z,7Z,10Z,13Z,16Z)/20:4(5Z,8Z,11Z,14Z)); TG(24:0/22:5(4Z,7Z,10Z,13Z,16Z)/22:2(13Z,16Z)); TG(24:0/22:5(4Z,7Z,10Z,13Z,16Z)/22:4(7Z,10Z,13Z,16Z)); TG(24:0/22:5(4Z,7Z,10Z,13Z,16Z)/22:5(4Z,7Z,10Z,13Z,16Z)); TG(24:0/22:5(4Z,7Z,10Z,13Z,16Z)/18:3(9Z,12Z,15Z)); TG(24:0/22:5(4Z,7Z,10Z,13Z,16Z)/18:4(6Z,9Z,12Z,15Z)); TG(24:0/22:5(4Z,7Z,10Z,13Z,16Z)/20:4(8Z,11Z,14Z,17Z)); TG(24:0/22:5(4Z,7Z,10Z,13Z,16Z)/20:5(5Z,8Z,11Z,14Z,17Z)); TG(24:0/22:5(4Z,7Z,10Z,13Z,16Z)/22:5(7Z,10Z,13Z,16Z,19Z)); TG(24:0/22:5(4Z,7Z,10Z,13Z,16Z)/22:6(4Z,7Z,10Z,13Z,16Z,19Z)); TG(24:0/22:5(4Z,7Z,10Z,13Z,16Z)/O-18:0); TG(24:0/18:3(9Z,12Z,15Z)/24:0); TG(24:0/18:3(9Z,12Z,15Z)/14:1(9Z)); TG(24:0/18:3(9Z,12Z,15Z)/16:1(9Z)); TG(24:0/18:3(9Z,12Z,15Z)/18:1(11Z)); TG(24:0/18:3(9Z,12Z,15Z)/18:1(9Z)); TG(24:0/18:3(9Z,12Z,15Z)/20:1(11Z)); TG(24:0/18:3(9Z,12Z,15Z)/20:3(5Z,8Z,11Z)); TG(24:0/18:3(9Z,12Z,15Z)/22:1(13Z)); TG(24:0/18:3(9Z,12Z,15Z)/24:1(15Z)); TG(24:0/18:3(9Z,12Z,15Z)/18:2(9Z,12Z)); TG(24:0/18:3(9Z,12Z,15Z)/18:3(6Z,9Z,12Z)); TG(24:0/18:3(9Z,12Z,15Z)/20:2n6); TG(24:0/18:3(9Z,12Z,15Z)/20:3n6); TG(24:0/18:3(9Z,12Z,15Z)/20:4(5Z,8Z,11Z,14Z)); TG(24:0/18:3(9Z,12Z,15Z)/22:2(13Z,16Z)); TG(24:0/18:3(9Z,12Z,15Z)/22:4(7Z,10Z,13Z,16Z)); TG(24:0/18:3(9Z,12Z,15Z)/22:5(4Z,7Z,10Z,13Z,16Z)); TG(24:0/18:3(9Z,12Z,15Z)/18:3(9Z,12Z,15Z)); TG(24:0/18:3(9Z,12Z,15Z)/18:4(6Z,9Z,12Z,15Z)); TG(24:0/18:3(9Z,12Z,15Z)/20:4(8Z,11Z,14Z,17Z)); TG(24:0/18:3(9Z,12Z,15Z)/20:5(5Z,8Z,11Z,14Z,17Z)); TG(24:0/18:3(9Z,12Z,15Z)/22:5(7Z,10Z,13Z,16Z,19Z)); TG(24:0/18:3(9Z,12Z,15Z)/22:6(4Z,7Z,10Z,13Z,16Z,19Z)); TG(24:0/18:3(9Z,12Z,15Z)/O-18:0); TG(24:0/18:4(6Z,9Z,12Z,15Z)/24:0); TG(24:0/18:4(6Z,9Z,12Z,15Z)/14:1(9Z)); TG(24:0/18:4(6Z,9Z,12Z,15Z)/16:1(9Z)); TG(24:0/18:4(6Z,9Z,12Z,15Z)/18:1(11Z)); TG(24:0/18:4(6Z,9Z,12Z,15Z)/18:1(9Z)); TG(24:0/18:4(6Z,9Z,12Z,15Z)/20:1(11Z)); TG(24:0/18:4(6Z,9Z,12Z,15Z)/20:3(5Z,8Z,11Z))